AGORA2 Escherichia coli TW11681: Nitrogen metabolism
Organism: Escherichia coli TW11681
3 reactions and 2 genes.

- NADH + 2 Nitric oxide + 2 O2 -> H+ + NAD+ + 2 Nitrate in the cytosol. nitric oxide dioxygenase (EC 1.14.12.17), encoded by 913088.3.1667_88.peg.
- NADPH + 2 Nitric oxide + 2 O2 -> H+ + NADP+ + 2 Nitrate in the cytosol. nitric oxide dioxygenase (EC 1.14.12.17), encoded by 913088.3.1667_88.peg.
- H2O + 2 H+ + (-)-Ureidoglycolate -> CO2 + glyoxylate + 2 Ammonium in the cytosol. Ureidoglycolate hydrolase (EC 3.5.3.19), encoded by ESG_RS0106730.